EMBL GEMs Bradyrhizobium elkanii USDA 76: Glyoxylate Metabolism
Organism: Bradyrhizobium elkanii USDA 76
3 reactions and 4 genes.
The model file names no subsystems; reactions are grouped by the subsystem or pathway that their identifiers have in BiGG, VMH, KEGG or MetaCyc, so a group may be only a fragment of its pathway.

- 2 Glyoxylate + H+ => 2-Hydroxy-3-oxopropanoate + CO2 in the cytosol. Glyoxalate carboligase (EC 4.1.1.47), encoded by gcl.
- Glyoxylate + H+ + Nicotinamide adenine dinucleotide - reduced => Glycolate + Nicotinamide adenine dinucleotide in the cytosol. Glycolate dehydrogenase (NAD) (EC 1.1.1.79), encoded by JEY66_RS38120 or JEY66_RS25245 or JEY66_RS20060.
- Glyoxylate + H+ + Nicotinamide adenine dinucleotide phosphate - reduced => Glycolate + Nicotinamide adenine dinucleotide phosphate in the cytosol. Glycolate dehydrogenase (NADP) (EC 1.1.1.79), encoded by JEY66_RS38120 or JEY66_RS20060.

Genes: gcl, JEY66_RS38120, JEY66_RS25245, JEY66_RS20060